De Novo Triacylglycerol Biosynthesis TG(22:0/20:3(8Z,11Z,14Z)/20:3(8Z,11Z,14Z)) (SMP0036246, PW037148)

Organism: Homo sapiens
Category: Metabolic

Summary:
A triglyceride (TG, triacylglycerol, TAG, or triacylglyceride) is an ester derived from glycerol and three fatty acids. Triglycerides are the main constituents of body fat in humans and other animals, as well as vegetable fat. They are also present in the blood to enable the bidirectional transference of adipose fat and blood glucose from the liver, and are a major component of human skin oils. (Wikipedia) De novo biosynthesis of triglycerides is also known as the phosphatidic acid pathway, and it is mainly associated with the liver and adipose tissue. All membrane-localized enzymes are coloured dark green in the image. First, dihydroxyacetone phosphate (or glycerone phosphate) from glycolysis is used by the cytosolic enzyme glycerol-3-phosphate dehydrogenase [NAD(+)] to synthesize sn-glycerol 3-phosphate. Second, the mitochondrial outer membrane enzyme glycerol-3-phosphate acyltransferase esterifies an acyl-group to the sn-1 position of sn-glycerol 3-phosphate to form 1-acyl-sn-glycerol 3-phosphate (lysophosphatidic acid or LPA). The next three steps are localized to the endoplasmic reticulum membrane. The enzyme 1-acyl-sn-glycerol-3-phosphate acyltransferase converts LPA into phosphatidic acid (1,2-diacyl-sn-glycerol 3-phosphate) by esterifying an acyl-group to the sn-2 position of the glycerol backbone. Next, magnesium-dependent phosphatidate phosphatase catalyzes the conversion of phosphatidic acid into diacylglycerol. Last, the enzyme diacylglycerol O-acyltransferase synthesizes triacylglycerol from diacylglycerol and a fatty acyl-CoA.

Proteins:
Glycerol-3-phosphate acyltransferase 1, mitochondrial (GPAM, Q9HCL2); Glycerol-3-phosphate dehydrogenase [NAD(+)], cytoplasmic (GPD1, P21695); 1-acyl-sn-glycerol-3-phosphate acyltransferase alpha (AGPAT1, Q99943); Diacylglycerol O-acyltransferase 1 (DGAT1, O75907); Phosphatidate phosphatase LPIN1 (LPIN1, Q14693)

Metabolites:
Coenzyme A; DG(22:0/20:3(8Z,11Z,14Z)/0:0); Dihomo-gamma-Linolenoyl-CoA; Dihydroxyacetone phosphate; Docosanoyl-CoA; Glycerol 3-phosphate; Hydrogen Ion; LPA(22:0/0:0); NAD; NADH; PA(22:0/20:3(8Z,11Z,14Z)); Phosphate; TG(22:0/20:3(8Z,11Z,14Z)/20:3(8Z,11Z,14Z)); Water

Steps:
1. NADH + Dihydroxyacetone phosphate + Hydrogen Ion => NAD + Glycerol 3-phosphate; catalyst: Glycerol-3-phosphate dehydrogenase [NAD(+)], cytoplasmic (GPD1)
2. Docosanoyl-CoA + Glycerol 3-phosphate => Coenzyme A + LPA(22:0/0:0); catalyst: Glycerol-3-phosphate acyltransferase 1, mitochondrial (GPAM)
3. Dihomo-gamma-Linolenoyl-CoA + LPA(22:0/0:0) => Coenzyme A + PA(22:0/20:3(8Z,11Z,14Z)); catalyst: 1-acyl-sn-glycerol-3-phosphate acyltransferase alpha (AGPAT1)
4. Water + PA(22:0/20:3(8Z,11Z,14Z)) => DG(22:0/20:3(8Z,11Z,14Z)/0:0) + Phosphate; catalyst: Phosphatidate phosphatase LPIN1 (LPIN1)
5. Dihomo-gamma-Linolenoyl-CoA + DG(22:0/20:3(8Z,11Z,14Z)/0:0) => Coenzyme A + TG(22:0/20:3(8Z,11Z,14Z)/20:3(8Z,11Z,14Z)); catalyst: Diacylglycerol O-acyltransferase 1 (DGAT1)

Linked pathways:
Glycolysis via Dihydroxyacetone phosphate

References:
PMID 18238778, PMID 21873652, PMID 16214399, PMID 8944226, PMID 24549054, PMID 7772607, PMID 14702039, PMID 17974005